One subsystem of AGORA2 Acinetobacter baumannii AB4A3, a genome-scale metabolic model of Acinetobacter baumannii AB4A3, version 2.01: 13 reactions and 12 genes.

- D-ribulose 5-phosphate(2-) -> 3,4-dihydroxy-2-butanone 4-phosphate + Formate + proton in the cytosol. 3,4-Dihydroxy-2-butanone-4-phosphate synthase (EC 4.1.99.12), encoded by 1222032.3."1219_6.peg or 1222032.3.3501_6".peg.
- 4-(1-D-Ribitylamino)-5-aminouracil + 3,4-dihydroxy-2-butanone 4-phosphate -> 6,7-Dimethyl-8-(1-D-ribityl)lumazine + 2 Water + hydrogenphosphate in the cytosol. riboflavin synthase (EC 2.5.1.9), encoded by 1222032.3.1220_8.peg.
- 2 6,7-Dimethyl-8-(1-D-ribityl)lumazine -> 4-(1-D-Ribitylamino)-5-aminouracil + Riboflavin in the cytosol. riboflavin synthase (EC 2.5.1.9), encoded by 1222032.3.1639_10.peg.
- ATP + Riboflavin -> ADP + FMN + proton in the cytosol. Riboflavin Kinase (EC 2.7.1.26), encoded by 1222032.3.2795_17_19.peg.
- ATP + FMN + proton -> Flavin adenine dinucleotide oxidized + Diphosphate in the cytosol. FMN Adenylyltransferase (EC 2.7.7.2), encoded by 1222032.3.2795_17_19.peg.
- FMN + proton + Nicotinamide adenine dinucleotide - reduced -> Reduced FMN + Nicotinamide adenine dinucleotide in the cytosol. FMN reductase (EC 1.5.1.29), encoded by B821_RS0101930.
- 2,5-Diamino-6-(ribosylamino)-4-(3H)-pyrimidinone 5-phosphate + Water + proton -> 5-Amino-6-(5-phosphoribosylamino)uracil + Ammonium in the cytosol. diaminohydroxyphosphoribosylaminopryrimidine deaminase (25drapp) (EC 3.5.4.26), encoded by 1222032.3.1641_2_5.peg.
- 5-Amino-6-(5-phosphoribosylamino)uracil + proton + Nicotinamide adenine dinucleotide phosphate - reduced -> 5-Amino-6-(5-phosphoribitylamino)uracil + Nicotinamide adenine dinucleotide phosphate in the cytosol. 5-amino-6-(5-phosphoribosylamino)uracil reductase (EC 1.1.1.193), encoded by 1222032.3.1641_2_5.peg.
- 5-Amino-6-(5-phosphoribitylamino)uracil + Water -> 4-(1-D-Ribitylamino)-5-aminouracil + hydrogenphosphate in the cytosol. pyrimidine phosphatase (EC 3.1.3.-), no gene assigned.
- GTP + 3 Water -> 2,5-Diamino-6-hydroxy-4-(5-phosphoribosylamino)-pyrimidine + Formate + 2 proton + Diphosphate in the cytosol. GTP cyclohydrolase II (EC 3.5.4.25), encoded by 1222032.3."1219_6.peg or 1222032.3.550".peg.
- 2,5-Diamino-6-hydroxy-4-(5-phosphoribosylamino)-pyrimidine + Water + proton -> 5-Amino-6-(5-phosphoribosylamino)uracil + Ammonium in the cytosol. diaminohydroxyphosphoribosylaminopyrimidine deaminase (EC 3.5.4.26), encoded by B821_RS0108345 and B821_RS0108345.
- ATP + GTP -> AMP + Guanosine 3-diphosphate 5-triphosphate + proton in the cytosol. GTP diphosphokinase (EC 2.7.6.5), encoded by B821_RS0108610 or B821_RS0117600.
- Water + NMN -> hydrogenphosphate + N-Ribosylnicotinamide in the cytosol. 5-Nucleotidase (dTMP) (EC 3.1.3.35, 3.1.3.5, 3.1.3.89), encoded by B821_RS0115980.

Genes: 1222032.3.1641_2_5.peg, 1222032.3."1219_6.peg, 1222032.3.3501_6".peg, B821_RS0108345, 1222032.3.2795_17_19.peg, B821_RS0101930, 1222032.3.550".peg, B821_RS0108610, B821_RS0117600, B821_RS0115980, 1222032.3.1220_8.peg, 1222032.3.1639_10.peg

Subsystem: Vitamin B2 metabolism